Ubiquinone and other terpenoid-quinone biosynthesis in Helicobacter pylori GAMchJs124i
Subsystem of AGORA2 Helicobacter pylori GAMchJs124i, a genome-scale metabolic model of Helicobacter pylori GAMchJs124i, version 2.01. It holds 19 reactions and 8 genes.
Reactions are grouped by the subsystem they have in other AGORA2 strains.

reaction | equation | compartment | EC | gene rule | PMID
AMMQT8r: S-adenosylmethione:2-demthylmenaquinone methyltransferase (menaquinone 8) | 2-Demethylmenaquinone 8 + S-Adenosyl-L-methionine <=> S-Adenosyl-L-homocysteine + H+ + Menaquinone 8 | cytoplasm | - | 1159062.3.530.peg | -
CHDHR: Chorismate dehydratase | chorismate => 3-[(1-Carboxyvinyl)oxy]benzoate + H2O | cytoplasm | - | 1159062.3.1430.peg | -
ADXFTSNT: Aminodeoxyfutalosine synthase | 3-[(1-Carboxyvinyl)oxy]benzoate + S-Adenosyl-L-methionine + H2O => 6-Amino-6-deoxyfutalosine + Bicarbonate + L-methionine | cytoplasm | - | 1159062.3.179.peg | -
ADXFTDA: Aminodeoxyfutalosine deaminase | 6-Amino-6-deoxyfutalosine + H2O => Futalosinate + Ammonium | cytoplasm | - | 1159062.3.720.peg | -
FTHD: Futalosine hydrolase | Futalosinate + H2O => Dehypoxanthine futalosinate + Hypoxanthine | cytoplasm | - | 1159062.3.720.peg | -
DXFTOR: Dehypoxanthine futalosine:S-adenosyl-L-methionine oxidoreductase (cyclizing) | S-Adenosyl-L-methionine + Dehypoxanthine futalosinate => Cyclic dehypoxanthine futalosine + 5-Deoxyadenosine + H+ + L-methionine | cytoplasm | - | 1159062.3.181.peg | -
DH6NPHS: 1,4-dihydroxy-6-naphthoate synthase (predicted reaction) | Cyclic dehypoxanthine futalosine => 1,4-dihydroxy-6-naphthoate + D-Glyceraldehyde | cytoplasm | - | 1159062.3.786.peg | -
DH6NAOT4: 1,4-dihydroxy-6-naphthoate octaprenyltransferase (predicted reaction) | 1,4-dihydroxy-6-naphthoate + H+ + all-trans-Octaprenyl diphosphate => 2-Demethylmenaquinol 8 + CO2 + Diphosphate | cytoplasm | - | 1159062.3.598.peg or 1159062.3.1024.peg | -
AMMQLT8: S-adenosylmethione:2-demthylmenaquinole methyltransferase (menaquinone 8) | 2-Demethylmenaquinol 8 + S-Adenosyl-L-methionine => S-Adenosyl-L-homocysteine + H+ + Menaquinol 8 | cytoplasm | 2.1.1.163 | - | -
ADXFTNS: Aminodeoxyfutalosine nucleosidase | 6-Amino-6-deoxyfutalosine + H2O => Adenine + Dehypoxanthine futalosinate + H+ | cytoplasm | - | 1159062.3.720.peg | -
CHRPL: Chorismate pyruvate lyase | chorismate => 4-hydroxybenzoate + Pyruvate | cytoplasm | 4.1.3.40 | - | -
HBZOPT: Hydroxybenzoate octaprenyltransferase | 4-hydroxybenzoate + all-trans-Octaprenyl diphosphate => 3-Octaprenyl-4-hydroxybenzoate + Diphosphate | cytoplasm | 2.5.1.39 | - | -
OPHBDC: Octaprenyl-hydroxybenzoate decarboxylase | 3-Octaprenyl-4-hydroxybenzoate + H+ => 2-Octaprenylphenol + CO2 | cytoplasm | 4.1.1.- | - | -
OPHHX3: 2-Octaprenylphenol hydroxylase (anaerobic) | 2-Octaprenylphenol + 2 ATP + 3 H2O + NAD+ => 2-Octaprenyl-6-hydroxyphenol + 2 ADP + 3 H+ + NADH + 2 phosphate | cytoplasm | - | - | -
OHPHM: 2-octaprenyl-6-hydroxyphenol methylase | 2-Octaprenyl-6-hydroxyphenol + S-Adenosyl-L-methionine => 2-Octaprenyl-6-methoxyphenol + S-Adenosyl-L-homocysteine + H+ | cytoplasm | 2.1.1.222, 2.1.1.64 | - | -
OMPHHX3: 2-octaprenyl-6-methoxyphenol hydroxylase (anaerobic) | 2-Octaprenyl-6-methoxyphenol + 2 ATP + 3 H2O + NAD+ => 2-Octaprenyl-6-methoxy-1,4-benzoquinol + 2 ADP + 3 H+ + NADH + 2 phosphate | cytoplasm | 1.14.13.- | - | -
OMBZLM: 2-Octaprenyl-6-methoxy-benzoquinol methylase | 2-Octaprenyl-6-methoxy-1,4-benzoquinol + S-Adenosyl-L-methionine => 2-Octaprenyl-3-methyl-6-methoxy- 1,4-benzoquinol + S-Adenosyl-L-homocysteine + H+ | cytoplasm | 2.1.1.201 | - | -
OMMBLHX3: 2-Octaprenyl-3-methyl-6-methoxy-1,4-benzoquinol hydroxylase (anaerobic) | 2-Octaprenyl-3-methyl-6-methoxy- 1,4-benzoquinol + 2 ATP + 3 H2O + NAD+ => 2-Octaprenyl-3-methyl-5-hydroxy-6-methoxy-1,4-benzoquinol + 2 ADP + 3 H+ + NADH + 2 phosphate | cytoplasm | 1.14.13.- | - | -
DMQMT: 3-Dimethylubiquinonol 3-methyltransferase | 2-Octaprenyl-3-methyl-5-hydroxy-6-methoxy-1,4-benzoquinol + S-Adenosyl-L-methionine => S-Adenosyl-L-homocysteine + H+ + Ubiquinol-8 | cytoplasm | 2.1.1.64 | - | -

Genes: 1159062.3.720.peg, 1159062.3.179.peg, 1159062.3.530.peg, 1159062.3.1430.peg, 1159062.3.598.peg, 1159062.3.1024.peg, 1159062.3.786.peg, 1159062.3.181.peg